MetaCyc:L-Ndelta-acetylornithine biosynthesis in Arabidopsis thaliana
Subsystem of Model Exported from COBRA Toolbox (emilpaulitz/PCM), a genome-scale metabolic model of Arabidopsis thaliana. It holds 5 reactions and 4 genes.

- Adenosine 5-triphosphate + Glutamate + 2 H+, proton => Adenosine 5-diphosphate + L-gamma-glutamyl in the chloroplast. ATP:L-glutamate 5-phosphotransferase (EC 2.7.2.11), no gene assigned.
- NADPH + L-gamma-glutamyl => NADP+ + Orthophosphate + H+, proton + L-glutamic in the chloroplast. L-glutamate-5-semialdehyde:NADP+ 5-oxidoreductase (phosphorylating) (EC 1.2.1.41), no gene assigned.
- L-glutamic <=> H2O, water + H+, proton + (S)-1-pyrroline-5-carboxylate in the chloroplast. (spontaneous), no gene assigned.
- H2O, water + L-Arginine <=> L-Ornithine + Urea in the chloroplast. L-arginine amidinohydrolase (EC 3.5.3.1), encoded by ARGAH2. Imported from aragem model, gpr from Uniprot
- alpha-Ketoglutarate, 2-Oxoglutarate + L-Ornithine + H+, proton <=> Glutamate + L-glutamic in the chloroplast. L-ornithine:2-oxo-acid aminotransferase (EC 2.6.1.13), encoded by GRMZM2G119583_T02.CDS or GRMZM2G119583_T01.CDS or GRMZM2G005973_T01.CDS. Evidence and GPR from Uniprot or BRENDA